1432052.0 (lanl/friendlyNets): Reactions with no subsystem (part 2 of 2)
Organism: Eisenbergiella tayi
245 reactions and 271 genes.

reaction | equation | compartment | EC | gene rule | PMID
rxn05402_c0: 13-methyl-3-hydroxy-tetra-decanoyl-ACP hydro-lyase | 13-methyl-3-hydroxy-tetra-decanoyl-ACP ⇌ 13-methyl-trans-tetra-dec-2-enoyl-ACP + H2O | cytosol | 4.2.1.0 | WP_069155064.1 | -
rxn05418_c0: 8-methyl-3-oxo-nonanoyl-ACP:NADP+ oxidoreductase | 8-methyl-3-oxo-nonanoyl-ACP + NADPH + H+ ⇌ 8-methyl-3-hydroxy-nonanoyl-ACP + NADP | cytosol | 1.1.1.0 | WP_069411333.1 or WP_069153647.1 or WP_050018788.1 or WP_069154617.1 | -
rxn10060_c0: NAD kinase (dTTP) | TTP + NAD → dTDP + NADP + H+ | cytosol | 2.7.1.23 | BLA28_RS29390 | -
rxn12638_c0: methionyl aminopeptidase | gly-pro-L + H2O → L-Proline + Glycine | cytosol | - | WP_069411023.1 or WP_069410336.1 or WP_009256118.1 or WP_069150939.1 or WP_069411153.1 or WP_069422730.1 or WP_081332517.1 or WP_069408492.1 | -
rxn05248_c0: FACOAL150(anteiso) | fa4 + ATP + CoA → fa4coa + PPi + AMP | cytosol | 6.2.1.3 | WP_069152620.1 or WP_006567742.1 or WP_069408511.1 | -
rxn10218_c0: anteisopentadecanoyl-1-acylglycerol-3-phosphate O-acyltransferase | 1-anteisopentadecanoyl-sn-glycerol 3-phosphate + fa4coa → CoA + H+ + 1,2-dianteisopentadecanoyl-sn-glycerol 3-phosphate | cytosol | 2.3.1.51 | WP_069159416.1 | -
rxn10224_c0: anteisopentadecanoyl-phosphatidate cytidylyltransferase | 1,2-dianteisopentadecanoyl-sn-glycerol 3-phosphate + CTP → PPi + H+ + CDP-1,2-dianteisopentadecanoylglycerol | cytosol | 2.7.7.41 | WP_069153219.1 | -
rxn08792_c0: lactate oxidation | L-Lactate + Ubiquinone-8 → Ubiquinol-8 + Pyruvate | cytosol | 1.1.2.3 | WP_069408398.1 or WP_016359956.1 | -
rxn00460_c0: UTP:pyruvate 2-O-phosphotransferase | UTP + Pyruvate → UDP + Phosphoenolpyruvate + H+ | cytosol | 2.7.1.40 | pyk | -
rxn05938_c0: pyruvate ferredoxin oxidoreductase | Reducedferredoxin + CO2 + Acetyl-CoA + H+ ⇌ Oxidizedferredoxin + CoA + Pyruvate | cytosol | 1.2.7.1 | WP_044966607.1 or WP_069151331.1 | -
rxn00411_c0: CTP:pyruvate 2-O-phosphotransferase | Pyruvate + CTP → Phosphoenolpyruvate + H+ + CDP | cytosol | 2.7.1.40 | pyk | -
rxn11274_c0: pyruvate carboxylase | H2O + ATP + CO2 + Pyruvate → ADP + Phosphate + Oxaloacetate + 2 H+ | cytosol | - | - | -
rxn10213_c0: stearoyl-1-acylglycerol-3-phosphate O-acyltransferase | strcoa + 1-octadecanoyl-sn-glycerol 3-phosphate + H+ → 1,2-dioctadecanoyl-sn-glycerol 3-phosphate + CoA | cytosol | 2.3.1.51 | WP_069159416.1 | -
rxn08311_c0: CDP-diacylglycerol synthetase (n-C18:0) | CTP + 1,2-dioctadecanoyl-sn-glycerol 3-phosphate → CDP-1,2-dioctadecanoylglycerol + PPi + H+ | cytosol | 2.7.7.41 | WP_069153219.1 | -
rxn05410_c0: 4-methyl-3-oxo-pentanoyl-ACP:NADP+ oxidoreductase | 4-methyl-3-oxo-pentanoyl-ACP + NADPH + H+ ⇌ 4-methyl-3-hydroxy-pentanoyl-ACP + NADP | cytosol | 1.1.1.0 | WP_069411333.1 or WP_069153647.1 or WP_050018788.1 or WP_069154617.1 | -
rxn05422_c0: 10-methyl-3-oxo-undecanoyl-ACP:NADP+ oxidoreductase | 10-methyl-3-oxo-undecanoyl-ACP + NADPH + H+ ⇌ 10-methyl-3-hydroxy-undecanoyl-ACP + NADP | cytosol | 1.1.1.0 | WP_069411333.1 or WP_069153647.1 or WP_050018788.1 or WP_069154617.1 | -
rxn05385_c0: 5-methyl-3-oxo-hexanoyl-ACP:NADP+ oxidoreductase | 5-methyl-3-oxo-hexanoyl-ACP + NADPH + H+ ⇌ 5-methyl-3-hydroxy-hexanoyl-ACP + NADP | cytosol | 1.1.1.0 | WP_069411333.1 or WP_069153647.1 or WP_050018788.1 or WP_069154617.1 | -
rxn03406_c0: Undecaprenyl-diphospho-N-acetylmuramoyl-(N-acetylglucosamine)- | Undecaprenyl-diphospho-N-acetylmuramoyl-(N-acetylglucosamine)-L-alanyl-D-glutamyl-L-lysyl-D-alanyl-D-alanine + ATP + NH3 → Undecaprenyl-diphospho-N-acetylmuramoyl-(N-acetylglucosamine)-L-alanyl-D-glutaminyl-L-lysyl-D-alanyl-D-alanine + ADP + Phosphate + H+ | cytosol | 6.3.1.2 | WP_069152083.1 or WP_069409639.1 | -
rxn09562_c0: guanylate kinase (GMP:dATP) | H+ + dATP + GMP ⇌ GDP + dADP | cytosol | - | gmk | -
rxn01259_c0: Isomaltose 6-alpha-D-glucanohydrolase | Brachiose + H2O → 2 D-Glucose | cytosol | 3.2.1.10 | WP_069408961.1 or WP_081336669.1 | -
rxn13784_c0: RNA transcription | → RNA transcription | cytosol | - | (WP_009256170.1 or WP_069408516.1) and rnpA and rnc and (WP_081336634.1 or WP_069409986.1) and BLA28_RS18220 and (WP_009256170.1 or WP_069408516.1) and nusA | -
rxn08893_c0: murein D,D-carboxypeptidase (murein5p4p) (periplasm) | two linked disacharide pentapeptide and tetrapeptide murein units (uncrosslinked, middle of chain) + H2O ⇌ D-Alanine + two linked disacharide tetrapeptide murein units (uncrosslinked, middle of chain) | cytosol | 3.4.16.4 | WP_044968078.1 or WP_069409134.1 or WP_069411487.1 or WP_069151186.1 or WP_069154304.1 or WP_069152156.1 or WP_069411172.1 or WP_159464081.1 or WP_270560840.1 or WP_081336682.1 or BLA28_RS27300 or WP_270560830.1 | -
rxn08890_c0: murein D,D-carboxypeptidase (murein5px4p) (periplasm) | two disacharide linked murein units, pentapeptide crosslinked tetrapeptide (A2pm->D-ala) (middle of chain) + H2O ⇌ D-Alanine + two disacharide linked murein units, tetrapeptide corsslinked tetrapeptide (A2pm->D-ala) (middle of chain) | cytosol | 3.4.16.4 | WP_044968078.1 or WP_069409134.1 or WP_069411487.1 or WP_069151186.1 or WP_069154304.1 or WP_069152156.1 or WP_069411172.1 or WP_159464081.1 or WP_270560840.1 or WP_081336682.1 or BLA28_RS27300 or WP_270560830.1 | -
rxn10191_c0: D-alanine-poly(phosphoribitol) ligase | 45 ATP + 45 D-Alanine + Prenol-45n teichoic acid → 45 PPi + 45 AMP + 90 H+ + Prenol-45n teichoic acid-alanine substituted | cytosol | 6.1.1.13 | - | -
rxn10318_c0: stearoyl-lipoteichoic acid synthesis (n=24), unlinked, D-alanine substituted | 24 ATP + 24 D-Alanine + Stearoyllipoteichoic acid (n=24), linked, unsubstituted → 24 PPi + 24 AMP + 48 H+ + Stearoyllipoteichoic acid (n=24), linked, D-alanine substituted | cytosol | - | - | -
rxn08895_c0: murein D,D-endopeptidase (murein4px4p) (periplasm) | two disacharide linked murein units, tetrapeptide corsslinked tetrapeptide (A2pm->D-ala) (middle of chain) + H2O ⇌ two linked disacharide tetrapeptide murein units (uncrosslinked, middle of chain) | cytosol | - | WP_044968078.1 or WP_069409134.1 or WP_069411487.1 or WP_069151186.1 or WP_069154304.1 or WP_069152156.1 or WP_069411172.1 or WP_159464081.1 or WP_270560840.1 or WP_081336682.1 or BLA28_RS27300 or WP_270560830.1 | -
rxn07980_c0: 3-hydroxyacyl-[acyl-carrier-protein] dehydratase (n-C18:1) | (R)-3-hydroxy-cis-vacc-11-enoyl-[acyl-carrier protein] ⇌ trans-3-cis-11-vacceoyl-[acyl-carrier protein] + H2O | cytosol | 4.2.1.61 | WP_069155064.1 | -
rxn05389_c0: 7-methyl-3-oxo-octanoyl-ACP:NADP+ oxidoreductase | 7-methyl-3-oxo-octanoyl-ACP + NADPH + H+ ⇌ NADP + 7-methyl-3-hydroxy-octanoyl-ACP | cytosol | 1.1.1.0 | WP_069411333.1 or WP_069153647.1 or WP_050018788.1 or WP_069154617.1 | -
rxn05390_c0: 7-methyl-3-hydroxy-octanoyl-ACP hydro-lyase | 7-methyl-3-hydroxy-octanoyl-ACP ⇌ 7-methyl-trans-oct-2-enoyl-ACP + H2O | cytosol | 4.2.1.0 | WP_069155064.1 | -
rxn05735_c0: aldehyde dehydrogenase (aminoacetaldehyde, NAD) | Aminoacetaldehyde + H2O + NAD → NADH + Glycine + 2 H+ | cytosol | - | WP_069411262.1 or WP_069410145.1 or WP_243004120.1 | -
rxn01133_c0: Acetyl-CoA:maltose O-acetyltransferase | Acetyl-CoA + Maltose → Acetyl-maltose + CoA | cytosol | 2.3.1.79 | WP_069409988.1 | -
rxn12643_c0: aminopeptidase | Ala-Leu + H2O → L-Alanine + L-Leucine | cytosol | 3.4.13.18 | WP_069411023.1 or WP_069410336.1 or WP_009256118.1 or WP_069150939.1 or WP_069411153.1 or WP_069422730.1 or WP_081332517.1 or WP_069408492.1 | -
rxn10299_c0: myristoyl-lipoteichoic acid synthesis (n=24), linked, glucose substituted | Myristoyllipoteichoic acid (n=24), linked, unsubstituted + 24 UDP-glucose ⇌ Myristoyllipoteichoic acid (n=24), linked, glucose substituted + 24 UDP | cytosol | 2.4.1.52 | WP_141710094.1 | -
rxn05251_c0: FACOAL170(anteiso) | fa12 + ATP + CoA → fa12coa + PPi + AMP | cytosol | 6.2.1.3 | WP_069152620.1 or WP_006567742.1 or WP_069408511.1 | -
rxn10215_c0: anteisoheptadecanoyl-1-acylglycerol-3-phosphate O-acyltransferase | 1-anteisoheptadecanoyl-sn-glycerol 3-phosphate + fa12coa → 1,2-dianteisoheptadecanoyl-sn-glycerol 3-phosphate + CoA + H+ | cytosol | 2.3.1.51 | WP_069159416.1 | -
rxn10221_c0: anteisoheptadecanoyl-phosphatidate cytidylyltransferase | CTP + 1,2-dianteisoheptadecanoyl-sn-glycerol 3-phosphate → CDP-1,2-dianteisoheptadecanoylglycerol + PPi + H+ | cytosol | 2.7.7.41 | WP_069153219.1 | -
rxn13782_c0: Protein biosynthesis | → Protein biosynthesis | cytosol | - | WP_069409369.1 or rplK or (WP_069154810.1 and WP_069409210.1 and rpsR and WP_069153976.1 and rplJ and WP_009256138.1 and rpmA and rpmD and rplR and rpsB and rpsU and BLA28_RS18300 and rplT and (WP_069410531.1 or WP_069150875.1) and rpsM and rpsI and (WP_242878440.1 or aspS or WP_069411376.1) and rplP and rpmF and rpmI and rpsS and rpsJ and WP_069152086.1 and rplM and rplC and (WP_069152339.1 or WP_069409390.1) and WP_069154193.1 and (WP_069411116.1 or WP_069409612.1) and rplN and WP_069411377.1 and rpmH and rplI and WP_069408562.1 and rplW and gatC and rplE and WP_069409030.1 and rplO and rplS and rplD and WP_069409497.1 and rpmG and (WP_069411163.1 or WP_242877746.1) and rpsC and WP_069410967.1 and rpsT and rpsQ and rpsP and rplA and rplF and WP_069410914.1 and rpsH and (WP_270560186.1 or rpsF) and rpmJ and rpsG and WP_044971985.1 and WP_044971040.1 and rpsE and BLA28_RS18215 and WP_009256113.1 and WP_069154176.1 and rpmE and WP_009252661.1 and rpsL and pheS and rpsK and rplV and WP_069151403.1 and WP_069408373.1 and rplU and rplX) or rplL | -
rxn05430_c0: 14-methyl-3-oxo-pentadecanoyl-ACP:NADP+ oxidoreductase | 14-methyl-3-oxo-pentadecanoyl-ACP + NADPH + H+ ⇌ 14-methyl-3-hydroxy-pentadecanoyl-ACP + NADP | cytosol | 1.1.1.0 | WP_069411333.1 or WP_069153647.1 or WP_050018788.1 or WP_069154617.1 | -
rxn09176_c0: polyphosphate kinase | ATP + Phosphate ⇌ ADP + PPi | cytosol | 2.7.4.1 | WP_069154427.1 | -
rxn03269_c0: dTDP-6-deoxy-L-mannose:NADP+ 4-oxidoreductase | GDP-L-rhamnose + NADP ⇌ GDP-4-oxo-L-rhamnose + NADPH + H+ | cytosol | 1.1.1.133 | WP_069409314.1 or WP_069408410.1 or WP_069155201.1 | -
rxn05364_c0: 6-methyl-3-oxo-octanoyl-ACP:NADP+ oxidoreductase | 6-methyl-3-oxo-octanoyl-ACP + NADPH + H+ ⇌ NADP + 6-methyl-3-hydroxy-octanoyl-ACP | cytosol | 1.1.1.0 | WP_069411333.1 or WP_069153647.1 or WP_050018788.1 or WP_069154617.1 | -
rxn05365_c0: 6-methyl-3-hydroxy-octanoyl-ACP hydro-lyase | 6-methyl-3-hydroxy-octanoyl-ACP ⇌ 6-methyl-trans-oct-2-enoyl-ACP + H2O | cytosol | 4.2.1.0 | WP_069155064.1 | -
rxn05734_c0: aldehyde dehydrogenase (glyoxylate, NAD) | H2O + NAD + Glyoxalate ⇌ Oxalate + NADH + 2 H+ | cytosol | - | WP_069411262.1 or WP_069410145.1 or WP_243004120.1 | -
rxn08073_c0: N-Acetyl-D-glucosamine(anhydrous)N-Acetylmuramyl-tripeptide amidase | N-Acetyl-D-glucosamine(anhydrous)N-Acetylmuramyl-tripeptide + H2O ⇌ L-alanine-D-glutamate-meso-2,6-diaminoheptanedioate + N-Acetyl-D-glucosamine(anhydrous)N-Acetylmuramic acid | cytosol | - | BLA28_RS17960 or WP_069408999.1 or WP_055272398.1 or WP_270559735.1 | -
rxn08123_c0: anhydrous-N-Acetylmuramyl-tripeptide amidase | 1,6-anhydrous-N-Acetylmuramyl-tripeptide + H2O ⇌ 1,6-anhydrous-N-Acetylmuramate + L-alanine-D-glutamate-meso-2,6-diaminoheptanedioate | cytosol | - | BLA28_RS17960 or WP_069408999.1 or WP_055272398.1 or WP_270559735.1 | -
rxn08124_c0: anhydrous-N-Acetylmuramyl-tetrapeptide amidase | 1,6-anhydrous-N-Acetylmuramyl-tetrapeptide + H2O ⇌ L-alanine-D-glutamate-meso-2,6-diaminoheptanedioate-D-alanine + 1,6-anhydrous-N-Acetylmuramate | cytosol | - | BLA28_RS17960 or WP_069408999.1 or WP_055272398.1 or WP_270559735.1 | -
rxn08076_c0: N-Acetyl-D-glucosamine(anhydrous)N-Acetylmuramyl-tetrapeptide amidase | N-Acetyl-D-glucosamine(anhydrous)N-Acetylmuramyl-tetrapeptide + H2O ⇌ L-alanine-D-glutamate-meso-2,6-diaminoheptanedioate-D-alanine + N-Acetyl-D-glucosamine(anhydrous)N-Acetylmuramic acid | cytosol | - | BLA28_RS17960 or WP_069408999.1 or WP_055272398.1 or WP_270559735.1 | -
rxn05376_c0: 12-methyl-3-oxo-tetra-decanoyl-ACP:NADP+ oxidoreductase | 12-methyl-3-oxo-tetra-decanoyl-ACP + NADPH + H+ ⇌ NADP + 12-methyl-3-hydroxy-tetra-decanoyl-ACP | cytosol | 1.1.1.0 | WP_069411333.1 or WP_069153647.1 or WP_050018788.1 or WP_069154617.1 | -
rxn05377_c0: 12-methyl-3-hydroxy-tetra-decanoyl-ACP hydro-lyase | 12-methyl-3-hydroxy-tetra-decanoyl-ACP ⇌ 12-methyl-trans-tetra-dec-2-enoyl-ACP + H2O | cytosol | 4.2.1.0 | WP_069155064.1 | -
rxn08847_c0: Lysophospholipase L2 (2-acylglycerophosphoglycerol, n-C14:1) | 2-Acyl-sn-glycero-3-phosphoglycerol tetradec-7-enoyl + H2O → H+ + Glycerophosphoglycerol + tetradecenoate | cytosol | 3.1.1.5 | WP_069409209.1 or WP_069410862.1 | -
rxn05380_c0: 14-methyl-3-oxo-hexa-decanoyl-ACP:NADP+ oxidoreductase | 14-methyl-3-oxo-hexa-decanoyl-ACP + NADPH + H+ ⇌ 14-methyl-3-hydroxy-hexa-decanoyl-ACP + NADP | cytosol | 1.1.1.0 | WP_069411333.1 or WP_069153647.1 or WP_050018788.1 or WP_069154617.1 | -
rxn08380_c0: 1-Deoxy-D-xylulose kinase | 1-Deoxy-D-xylulose + ATP → ADP + H+ + 1-deoxy-D-xylulose5-phosphate | cytosol | 2.7.1.- | WP_069154462.1 | -
rxn09989_c0: Maltodextrin glucosidase (dextrin) | Dextrin + 5 H2O → 6 D-Glucose | cytosol | - | WP_069408961.1 or WP_081336669.1 | -
rxn01103_c0: 3-Phospho-D-glyceroyl phosphate phosphohydrolase | H2O + 1,3-Bisphospho-D-glycerate → Phosphate + H+ + 3-Phosphoglycerate | cytosol | 3.6.1.7 | WP_069409618.1 or BLA28_RS29090 | -
rxn05397_c0: 11-methyl-3-oxo-dodecanoyl-ACP:NADP+ oxidoreductase | 11-methyl-3-oxo-dodecanoyl-ACP + NADPH + H+ ⇌ 11-methyl-3-hydroxy-dodecanoyl-ACP + NADP | cytosol | 1.1.1.0 | WP_069411333.1 or WP_069153647.1 or WP_050018788.1 or WP_069154617.1 | -
rxn05405_c0: 15-methyl-3-oxo-hexa-decanoyl-ACP:NADP+ oxidoreductase | 15-methyl-3-oxo-hexa-decanoyl-ACP + NADPH + H+ ⇌ 15-methyl-3-hydroxy-hexa-decanoyl-ACP + NADP | cytosol | 1.1.1.0 | WP_069411333.1 or WP_069153647.1 or WP_050018788.1 or WP_069154617.1 | -
rxn00547_c0: ATP:D-fructose 6-phosphotransferase | D-Fructose + ATP → ADP + H+ + D-fructose-6-phosphate | cytosol | 2.7.1.1, 2.7.1.4 | WP_069410147.1 | -
rxn00559_c0: D-mannose-6-phosphate aldose-ketose-isomerase | D-mannose-6-phosphate ⇌ D-fructose-6-phosphate | cytosol | 5.3.1.8 | WP_009252866.1 | -
rxn00558_c0: D-glucose-6-phosphate aldose-ketose-isomerase | D-glucose-6-phosphate ⇌ D-fructose-6-phosphate | cytosol | 5.3.1.9 | BLA28_RS05825 | -
rxn08025_c0: Arbutin 6-phosphate glucohydrolase | H2O + Arbutin-6P ⇌ D-glucose-6-phosphate + Quinol | cytosol | 3.2.1.86 | WP_069411012.1 | -
rxn08089_c0: 1-octadec-7-enoyl-sn-glycerol 3-phosphate O-acyltransferase (n-C18:1) | Octadecenoyl-ACP + H+ + 1-octadec-11-enoyl-sn-glycerol 3-phosphate → 1,2-dioctadec-11-enoyl-sn-glycerol 3-phosphate + ACP | cytosol | 2.3.1.51 | WP_069159416.1 or BLA28_RS19835 or BLA28_RS08320 | -
rxn08312_c0: CDP-diacylglycerol synthetase (n-C18:1) | CTP + 1,2-dioctadec-11-enoyl-sn-glycerol 3-phosphate → PPi + H+ + CDP-1,2-dioctadec-11-enoylglycerol | cytosol | 2.7.7.41 | WP_069153219.1 | -
rxn09992_c0: 6-phospho-beta-glucosidase | H2O + Salicin-6P → D-glucose-6-phosphate + Saligenin | cytosol | - | WP_069411012.1 | -
rxn07979_c0: 3-hydroxyacyl-[acyl-carrier-protein] dehydratase (n-C18:0) | R-3-Hydroxyoctadecanoyl-acyl-carrierprotein- ⇌ trans-octadec-2-enoyl-[acyl-carrier protein] + H2O | cytosol | 4.2.1.61 | WP_069155064.1 | -
rxn09996_c0: teichuronic acid (n=45), unlinked, GalNAc-GlcA repeated | 45 UDP-N-acetyl-D-galactosamine + 45 UDPglucuronate ⇌ teichuronic acid (GlcA + GalNac, 45 repeating unit) + 45 UDP + 45 UMP | cytosol | - | WP_069154357.1 or WP_050018705.1 or WP_069151736.1 | -
rxn05460_c0: 3-Oxooctodecanoyl-ACP:malonyl-[acyl-carrier-protein] C-acyltransferase (decarboxylating) | hexadecanoyl-acp + Malonyl-acyl-carrierprotein- → CO2 + ACP + 3-Oxooctodecanoyl-ACP | cytosol | 2.3.1.0 | WP_044966701.1 | -
rxn05461_c0: 3-Hydroxyoctodecanoyl-ACP:NADP+ oxidoreductase | 3-Oxooctodecanoyl-ACP + NADPH + H+ ⇌ 3-Hydroxyoctodecanoyl-ACP + NADP | cytosol | 1.1.1.0 | WP_069411333.1 or WP_069153647.1 or WP_050018788.1 or WP_069154617.1 or fabG | -
rxn05462_c0: trans-Octodec-2-enoyl-ACP hydro-lyase | 3-Hydroxyoctodecanoyl-ACP ⇌ trans-Octodec-2-enoyl-ACP + H2O | cytosol | 4.2.1.0 | WP_069155064.1 | -
rxn08793_c0: L-Lactate dehydrogenase (menaquinone) | Menaquinone 8 + L-Lactate → Menaquinol 8 + Pyruvate | cytosol | 1.1.2.3 | WP_069408398.1 or WP_016359956.1 | -
rxn05393_c0: 9-methyl-3-oxo-decanoyl-ACP:NADP+ oxidoreductase | 9-methyl-3-oxo-decanoyl-ACP + NADPH + H+ ⇌ 9-methyl-3-hydroxy-decanoyl-ACP + NADP | cytosol | 1.1.1.0 | WP_069411333.1 or WP_069153647.1 or WP_050018788.1 or WP_069154617.1 | -
rxn05394_c0: 9-methyl-3-hydroxy-decanoyl-ACP hydro-lyase | 9-methyl-3-hydroxy-decanoyl-ACP ⇌ 9-methyl-trans-dec-2-enoyl-ACP + H2O | cytosol | 4.2.1.0 | WP_069155064.1 | -
rxn08840_c0: Lysophospholipase L2 (2-acylglycerophosphoethanolamine, n-C14:1) | 2-Acyl-sn-glycero-3-phosphoethanolamine tetradec-7-enoyl + H2O → H+ + Glycerophosphoethanolamine + tetradecenoate | cytosol | 3.1.1.5 | WP_069409209.1 or WP_069410862.1 | -
rxn03932_c0: ATP:5-dehydro-2-deoxy-D-gluconate 6-phosphotransferase | ATP + DKH → ADP + H+ + DKHP | cytosol | - | WP_069152649.1 | -
rxn05247_c0: FACOAL140(ISO) | fa1 + ATP + CoA → PPi + AMP + fa1coa | cytosol | 6.2.1.3 | WP_069152620.1 or WP_006567742.1 or WP_069408511.1 | -
rxn10216_c0: isotetradecanoyl-1-acylglycerol-3-phosphate O-acyltransferase | fa1coa + 1-isotetradecanoyl-sn-glycerol 3-phosphate → CoA + H+ + 1,2-diisotetradecanoyl-sn-glycerol 3-phosphate | cytosol | 2.3.1.51 | WP_069159416.1 | -
rxn10222_c0: isotetradecanoyl-phosphatidate cytidylyltransferase | 1,2-diisotetradecanoyl-sn-glycerol 3-phosphate + CTP → CDP-1,2-diisotetradecanoylglycerol + PPi + H+ | cytosol | 2.7.7.41 | WP_069153219.1 | -
rxn10303_c0: isotetradecanoyl-lipoteichoic acid synthesis (n=24), linked, glucose substituted | Isotetradecanoyllipoteichoic acid (n=24), linked, unsubstituted + 24 UDP-glucose ⇌ Isotetradecanoyllipoteichoic acid (n=24), linked, glucose substituted + 24 UDP | cytosol | 2.4.1.52 | WP_141710094.1 | -
rxn08088_c0: 1-octadecanoyl-sn-glycerol 3-phosphate O-acyltransferase (n-C18:0) | Octadecanoyl-ACP + 2 H+ + 1-octadecanoyl-sn-glycerol 3-phosphate → ACP + 1,2-dioctadecanoyl-sn-glycerol 3-phosphate | cytosol | 2.3.1.51 | WP_069159416.1 | -
rxn00743_c0: Glycerone phosphate phosphohydrolase (alkaline optimum) | H2O + Glycerone-phosphate → Phosphate + Glycerone | cytosol | 3.1.3.1, 3.1.3.2 | BLA28_RS02355 or WP_171905984.1 | -
rxn05252_c0: FACOAL170(ISO) | fa11 + ATP + CoA → PPi + AMP + fa11coa | cytosol | 6.2.1.3 | WP_069152620.1 or WP_006567742.1 or WP_069408511.1 | -
rxn10214_c0: isoheptadecanoyl-1-acylglycerol-3-phosphate O-acyltransferase | fa11coa + 1-isoheptadecanoyl-sn-glycerol 3-phosphate → 1,2-diisoheptadecanoyl-sn-glycerol 3-phosphate + CoA + H+ | cytosol | 2.3.1.51 | WP_069159416.1 | -
rxn10220_c0: isoheptadecanoyl-phosphatidate cytidylyltransferase | CTP + 1,2-diisoheptadecanoyl-sn-glycerol 3-phosphate → PPi + H+ + CDP-1,2-diisoheptadecanoylglycerol | cytosol | 2.7.7.41 | WP_069153219.1 | -
rxn08808_c0: Lysophospholipase L1 (2-acylglycerophosphoethanolamine, n-C18:0) (periplasm) | H2O + H+ + L-2-Lysophosphatidylethanolamine → Glycerophosphoethanolamine + ocdca | cytosol | 3.1.1.5 | WP_069409209.1 or WP_069410862.1 | -
rxn10306_c0: isohexadecanoyl-lipoteichoic acid synthesis (n=24), linked, glucose substituted | Isohexadecanoyllipoteichoic acid (n=24), linked, unsubstituted + 24 UDP-glucose ⇌ Isohexadecanoyllipoteichoic acid (n=24), linked, glucose substituted + 24 UDP | cytosol | 2.4.1.52 | WP_141710094.1 | -
rxn05249_c0: FACOAL150(ISO) | fa3 + ATP + CoA → PPi + AMP + fa3coa | cytosol | 6.2.1.3 | WP_069152620.1 or WP_006567742.1 or WP_069408511.1 | -
rxn10217_c0: isopentadecanoyl-1-acylglycerol-3-phosphate O-acyltransferase | fa3coa + 1-isopentadecanoyl-sn-glycerol 3-phosphate → 1,2-diisopentadecanoyl-sn-glycerol 3-phosphate + CoA + H+ | cytosol | 2.3.1.51 | WP_069159416.1 | -
rxn10223_c0: isopentadecanoyl-phosphatidate cytidylyltransferase | CTP + 1,2-diisopentadecanoyl-sn-glycerol 3-phosphate → PPi + H+ + CDP-1,2-diisopentadecanoylglycerol | cytosol | 2.7.7.41 | WP_069153219.1 | -
rxn01241_c0: Dihydrolipoamide:NAD+ oxidoreductase | Dihydrolipoamide + NAD ⇌ Lipoamide + NADH + H+ | cytosol | 1.8.1.4 | WP_069152256.1 or WP_069409341.1 | -
rxn08819_c0: Lysophospholipase L2 (2-acylglycerophosphotidate, n-C14:1) | 2-tetradec-7-enoyl-sn-glycerol 3-phosphate + H2O → 2 H+ + Glycerol-3-phosphate + tetradecenoate | cytosol | 3.1.1.5 | WP_069409209.1 or WP_069410862.1 | -
rxn08898_c0: murein D,D-endopeptidase (murein4px4px4p) (periplasm) | three disacharide linked murein units (tetrapeptide crosslinked tetrapeptide (A2pm->D-ala) & tetrapeptide corsslinked tetrapeptide (A2pm->D-ala)) (middle of chain) + H2O ⇌ three disacharide linked murein units (tetrapeptide crosslinked tetrapeptide (A2pm->D-ala), one uncrosslinked tetrapaptide) (middle of chain) | cytosol | - | WP_044968078.1 or WP_069409134.1 or WP_069411487.1 or WP_069151186.1 or WP_069154304.1 or WP_069152156.1 or WP_069411172.1 or WP_159464081.1 or WP_270560840.1 or WP_081336682.1 or BLA28_RS27300 or WP_270560830.1 | -
rxn10212_c0: myristoyl-1-acylglycerol-3-phosphate O-acyltransferase | H+ + Myristoyl-CoA + 1-tetradecanoyl-sn-glycerol 3-phosphate → CoA + 1,2-ditetradecanoyl-sn-glycerol 3-phosphate | cytosol | 2.3.1.51 | WP_069159416.1 | -
rxn05414_c0: 6-methyl-3-oxo-heptanoyl-ACP:NADP+ oxidoreductase | 6-methyl-3-oxo-heptanoyl-ACP + NADPH + H+ ⇌ 6-methyl-3-hydroxy-heptanoyl-ACP + NADP | cytosol | 1.1.1.0 | WP_069411333.1 or WP_069153647.1 or WP_050018788.1 or WP_069154617.1 | -
rxn00608_c0: 6-phospho-beta-D-glucosyl-(1->4)-D-glucose 6-phosphoglucohydrolase | cellobiose 6-phoshate + H2O → D-Glucose + D-glucose-6-phosphate | cytosol | 3.2.1.86 | WP_069411012.1 | -
rxn03409_c0: Undecaprenyl-diphospho-N-acetylmuramoyl-(N-acetylglucosamine)- | ATP + NH3 + Undecaprenyl-diphospho-N-acetylmuramoyl--N-acetylglucosamine-L-ala-D-glu-meso-2-6-diaminopimeloyl-D-ala-D-ala → Undecaprenyl-diphospho-N-acetylmuramoyl-(N-acetylglucosamine)-L-alanyl-D-glutaminyl-meso-2,6-diaminopimeloyl-D-alanyl-D-alanine + ADP + Phosphate + H+ | cytosol | 6.3.1.2 | WP_069152083.1 or WP_069409639.1 | -
rxn07977_c0: 3-hydroxyacyl-[acyl-carrier-protein] dehydratase (n-C14:1) | (R)-3-hydroxy-cis-myristol-7-eoyl-[acyl-carrier protein] ⇌ trans-3-cis-7-myristoleoyl-[acyl-carrier protein] + H2O | cytosol | 4.2.1.61 | WP_069155064.1 | -
rxn05368_c0: 8-methyl-3-oxo-decanoyl-ACP:NADP+ oxidoreductase | 8-methyl-3-oxo-decanoyl-ACP + NADPH + H+ ⇌ 8-methyl-3-hydroxy-decanoyl-ACP + NADP | cytosol | 1.1.1.0 | WP_069411333.1 or WP_069153647.1 or WP_050018788.1 or WP_069154617.1 | -
rxn05360_c0: 4-methyl-3-oxo-hexanoyl-ACP:NADP+ oxidoreductase | 4-methyl-3-oxo-hexanoyl-ACP + NADPH + H+ ⇌ 4-methyl-3-hydroxy-hexanoyl-ACP + NADP | cytosol | 1.1.1.0 | WP_069411333.1 or WP_069153647.1 or WP_050018788.1 or WP_069154617.1 | -
rxn00950_c0: Cystathionine L-homocysteine-lyase (deaminating) | Cystathionine + H2O → NH3 + Pyruvate + Homocysteine | cytosol | 4.4.1.8 | WP_069410304.1 | -
rxn08131_c0: 4-amino-2-methyl-5-phosphomethylpyrimidine synthetase | H2O + NAD + AIR ⇌ NADH + 2 Formate + 4 H+ + 4-Amino-5-phosphomethyl-2-methylpyrimidine | cytosol | - | WP_069408722.1 | -
rxn05372_c0: 10-methyl-3-oxo-dodecanoyl-ACP:NADP+ oxidoreductase | 10-methyl-3-oxo-dodecanoyl-ACP + NADPH + H+ ⇌ 10-methyl-3-hydroxy-dodecanoyl-ACP + NADP | cytosol | 1.1.1.0 | WP_069411333.1 or WP_069153647.1 or WP_050018788.1 or WP_069154617.1 | -
rxn05426_c0: 12-methyl-3-oxo-tridecanoyl-ACP:NADP+ oxidoreductase | 12-methyl-3-oxo-tridecanoyl-ACP + NADPH + H+ ⇌ 12-methyl-3-hydroxy-tridecanoyl-ACP + NADP | cytosol | 1.1.1.0 | WP_069411333.1 or WP_069153647.1 or WP_050018788.1 or WP_069154617.1 | -
rxn00104_c0: polyphosphate kinase | ATP + PPi + H+ ⇌ ADP + Triphosphate | cytosol | 2.7.4.1 | WP_069154427.1 | -
rxn10052_c0: adenylate kinase (Inorganic triphosphate) | AMP + Triphosphate ⇌ ADP + PPi | cytosol | - | BLA28_RS18260 | -
rxn42230_c0 | Reduced-Flavoproteins + 2 Cbi(II) + 2 ATP ⇌ Oxidized-Flavoproteins + 3 H+ + 2 Triphosphate + 2 Adenosyl cobinamide | cytosol | 2.5.1.17 | BLA28_RS09880 or WP_069411082.1 | -
rxn03194_c0: (S)-2-Aceto-2-hydroxybutanoate pyruvate-lyase (carboxylating) | 2-Oxobutyrate + 2-Hydroxyethyl-ThPP ⇌ TPP + 2-Aceto-2-hydroxybutanoate | cytosol | 2.2.1.6 | (ilvN or WP_069409665.1 or ilvN) and (WP_069409666.1 or WP_069154161.1 or ilvB) | -
rxn11663_c0: 4-(phosphonooxy)threonine:NAD oxidoreductase | NAD + 4-(Phosphonooxy)-threonine → 3-Amino-2-oxopropyl phosphate + NADH + CO2 | cytosol | 1.1.1.262 | WP_069409803.1 | -
rxn04132_c0: rxn04132 | 5-Hydroxyisourate + H2O → CO2 + H+ + (R)-Allantoin | cytosol | - | - | -
rxn04133_c0: rxn04133 | H2O + 5-Hydroxyisourate → Allantoin + CO2 + H+ | cytosol | - | - | -
rxn23589_c0: RXN-13329 | NH3 + Glyoxalate → Iminoglycine + H2O | cytosol | - | - | -
rxn12008_c0: rxn12008 | all-trans-Heptaprenyl diphosphate + Isopentenyldiphosphate → Farnesylfarnesylgeraniol + PPi + H+ | cytosol | 2.5.1.- | - | -
rxn02898_c0: O-Succinylbenzoyl-CoA 1,4-dihydroxy-2-naphthoate-lyase | Succinylbenzoyl-CoA → CoA + 1-4-Dihydroxy-2-naphthoate | cytosol | 4.1.3.36 | - | -
rxn10197_c0: TECA4S | H2O + 30 UDP-glucose + 30 UDP-N-acetyl-D-galactosamine → 30 UDP + 30 H+ + 30 UMP + tcam | cytosol | - | - | -
rxn05229_c0: NCAIR synthetase and NCAIR mutase | ATP + H2CO3 + AIR → ADP + Phosphate + H+ + 5'-Phosphoribosyl-4-carboxy-5-aminoimidazole | cytosol | - | - | -
rxn10282_c0: stearoyl-UDP-glucosyltransferase (monoglucosyl) | 1,2-Diacyl-sn-glycerol dioctadecanoyl + UDP-glucose → Monoglucosyl-1,2 distearoylglycerol + UDP | cytosol | - | - | -
rxn10273_c0: stearoyl-UDP-glucosyltransferase (diglucosyl) | UDP-glucose + Monoglucosyl-1,2 distearoylglycerol → UDP + Diglucosyl-1,2 distearoylglycerol | cytosol | - | - | -
rxn10291_c0: stearoyl-lipoteichoic acid synthesis (n=24), linked, unsubstituted | 24 CDPglycerol + Diglucosyl-1,2 distearoylglycerol → 24 CMP + 24 H+ + Stearoyllipoteichoic acid (n=24), linked, unsubstituted | cytosol | 2.7.8.12 | - | -
rxn10300_c0: stearoyl-lipoteichoic acid synthesis (n=24), linked, glucose substituted | Stearoyllipoteichoic acid (n=24), linked, unsubstituted + 24 UDP-glucose ⇌ Stearoyllipoteichoic acid (n=24), linked, glucose substituted + 24 UDP | cytosol | 2.4.1.52 | WP_141710094.1 | -
rxn10309_c0: stearoyl-lipoteichoic acid synthesis (n=24), linked, N-acetylglucosamine substituted | 24 UDP-N-acetylglucosamine + Stearoyllipoteichoic acid (n=24), linked, unsubstituted → 24 UDP + Stearoyllipoteichoic acid (n=24), linked, N-acetyl-D-glucosamine | cytosol | 2.7.8.- | - | -
rxn08299_c0: diacylglycerol kinase (n-C18:0) | ATP + 1,2-Diacyl-sn-glycerol dioctadecanoyl → ADP + 1,2-dioctadecanoyl-sn-glycerol 3-phosphate | cytosol | 2.7.1.107 | - | -
rxn00137_c0: Adenosine 3',5'-bisphosphate 3'-phosphohydrolase | H2O + Adenosine 3-5-bisphosphate → Phosphate + AMP | cytosol | 3.1.3.7 | - | -
rxn10192_c0: CDP-glycerol:poly(glycerophosphate) glycerophosphotransferase | 45 CDPglycerol + N-Acetyl-beta-D-mannosaminyl-1,4-N-acetyl-D- glucosaminyldiphosphoundecaprenol → 45 CMP + 45 H+ + Prenol-45n teichoic acid | cytosol | 2.7.8.12 | - | -
rxn10193_c0: Poly(glycerol-phosphate) alpha-glucosyltransferase | Prenol-45n teichoic acid + 45 UDP-glucose ⇌ 45 UDP + Prenol-45n teichoic acid-glucose substituted | cytosol | 2.4.1.52 | WP_141710094.1 | -
rxn00399_c0: L-Arginine,NADPH:oxygen oxidoreductase (nitric-oxide-forming) | NADPH + 3 O2 + 2 L-Arginine → 2 H2O + NADP + H+ + 2 Citrulline + 2 NO | cytosol | 1.14.13.39 | - | -
rxn14428_c0: Nitrite reductase cytochrome-c type | H2O + NO + Cytochrome-C-red → H+ + Nitrite + Cytochrome-C-ox | cytosol | - | - | -
rxn11285_c0: uridine phosphorylase | Phosphate + Deoxyuridine → Uracil + Ribose 1-phosphate | cytosol | - | - | -
rxn05733_c0: O3-acetyl-L-serine:thiosulfate 2-amino-2-carboxyethyltransferase (reducing, L-cysteine-forming) | H2S2O3 + O-Acetyl-L-serine + trdrd → Acetate + Sulfite + L-Cysteine + H+ + trdox | cytosol | 2.5.1.47, 2.5.1.49 | BLA28_RS22095 or WP_069151909.1 | -
rxn07438_c0: peptide-methionine:thioredoxin-disulfide S-oxidoreductase | Peptide-L-methionine + H2O + trdox ⇌ Peptide-L-methionine (R)-S-oxide + trdrd | cytosol | 1.8.4.12 | WP_069153928.1 or WP_003500142.1 | -
rxn09296_c0: hydrogen peroxide reductase (thioredoxin) | H2O2 + trdrd → 2 H2O + trdox | cytosol | 1.11.1.- | WP_044971404.1 | -
rxn06672_c0: biotin-carboxyl-carrier-protein:carbon-dioxide ligase (ADP-forming) | H2CO3 + Holo-[carboxylase] + ATP → Carboxybiotin-carboxyl-carrier protein + ADP + Phosphate + H+ | cytosol | 6.3.4.14 | WP_069151321.1 | -
rxn06673_c0: Acetyl-CoA:carbon-dioxide ligase (ADP-forming) | Acetyl-CoA + Carboxybiotin-carboxyl-carrier protein → Malonyl-CoA + Holo-[carboxylase] | cytosol | 6.4.1.2 | (WP_069408508.1 or WP_069154302.1) and (WP_069408508.1 or WP_069154302.1) | -